# Biosynthesis of cofactors - Anaerotignum propionicum
KEGG pathway cpro01240
Organism: Anaerotignum propionicum (Prokaryotes > Bacteria > Clostridia > Anaerotignum)
Genes are placed on KEGG's reference pathway by orthology. The organism may not use every step.
Class: Pathway map

## De novo pyrimidine biosynthesis, glutamine (+ PRPP) => UMP (module M00051, complete in this genome)
(1) L-Glutamine => Carbamoyl phosphate. 2 ATP + L-Glutamine + HCO3- + H2O <=> 2 ADP + Orthophosphate + L-Glutamate + Carbamoyl phosphate (R00575, EC 6.3.5.5). Catalysed by carbamoyl-phosphate synthase large subunit: carB_1 (CPRO_00280), carB_2 (CPRO_23570); carbamoyl-phosphate synthase small subunit: carA (CPRO_00290).
(2) Carbamoyl phosphate => N-Carbamoyl-L-aspartate. Carbamoyl phosphate + L-Aspartate <=> Orthophosphate + N-Carbamoyl-L-aspartate (R01397, EC 2.1.3.2). Catalysed by aspartate carbamoyltransferase catalytic subunit: pyrB_1 (CPRO_22020), pyrB_2 (CPRO_23620); aspartate carbamoyltransferase regulatory subunit: pyrI (CPRO_23630).
(3) N-Carbamoyl-L-aspartate => (S)-Dihydroorotate. (S)-Dihydroorotate + H2O <=> N-Carbamoyl-L-aspartate (R01993, EC 3.5.2.3). Catalysed by dihydroorotase: pyrC_1 (CPRO_22010), pyrC_2 (CPRO_23560).
(4) (S)-Dihydroorotate => Orotate. (S)-Dihydroorotate + NAD+ <=> Orotate + H+ + NADH (R01869, EC 1.3.1.14). Catalysed by dihydroorotate dehydrogenase electron transfer subunit: pyrK_1 (CPRO_23580); dihydroorotate dehydrogenase (NAD+) catalytic subunit: pyrD (CPRO_23590).
(5) Orotate + 5-Phospho-alpha-D-ribose 1-diphosphate => Orotidine 5'-phosphate. Orotidine 5'-phosphate + Diphosphate <=> Orotate + 5-Phospho-alpha-D-ribose 1-diphosphate (R01870, EC 2.4.2.10). Catalysed by orotate phosphoribosyltransferase: pyrE (CPRO_23610).
(6) Orotidine 5'-phosphate => UMP. Orotidine 5'-phosphate <=> UMP + CO2 (R00965, EC 4.1.1.23). Catalysed by orotidine-5'-phosphate decarboxylase: pyrF (CPRO_23600).

## Pyrimidine ribonucleotide biosynthesis, UMP => UDP/UTP,CDP/CTP (module M00052, complete in this genome)
(1) UMP <=> UDP. ATP + UMP <=> ADP + UDP (R00158, EC 2.7.4.22). Catalysed by uridylate kinase: pyrH (CPRO_15660).
(2) UDP <=> UTP. ATP + UDP <=> ADP + UTP (R00156, EC 2.7.4.6). Catalysed by nucleoside-diphosphate kinase: ndkA (CPRO_16870).
(3) UTP => CTP. ATP + UTP + Ammonia <=> ADP + Orthophosphate + CTP (R00571, EC 6.3.4.2). Catalysed by CTP synthase: pyrG (CPRO_27120). Alternatively: ATP + UTP + L-Glutamine + H2O <=> ADP + Orthophosphate + CTP + L-Glutamate (R00573, EC 6.3.4.2). Catalysed by CTP synthase: pyrG.
(4) CTP <=> CDP. ATP + CDP <=> ADP + CTP (R00570, EC 2.7.4.6). Catalysed by nucleoside-diphosphate kinase: ndkA.

## NAD biosynthesis, aspartate => quinolinate => NAD (module M00115, complete in this genome)
(1) L-Aspartate => Iminoaspartate. L-Aspartate + Oxygen <=> Iminoaspartate + Hydrogen peroxide (R00481, EC 1.4.3.16). Catalysed by L-aspartate oxidase: nadB (CPRO_08240).
(2) Iminoaspartate => Quinolinate. Quinolinate + 2 H2O + Orthophosphate <=> Iminoaspartate + Glycerone phosphate (R04292, EC 2.5.1.72). Catalysed by quinolinate synthase: nadA (CPRO_08230).
(3) Quinolinate => Nicotinate D-ribonucleotide. Nicotinate D-ribonucleotide + Diphosphate + CO2 <=> Quinolinate + 5-Phospho-alpha-D-ribose 1-diphosphate (R03348, EC 2.4.2.19). Catalysed by nicotinate-nucleotide pyrophosphorylase (carboxylating): nadC (CPRO_08250).
(4) Nicotinate D-ribonucleotide => Deamino-NAD+. ATP + Nicotinate D-ribonucleotide <=> Diphosphate + Deamino-NAD+ (R03005, EC 2.7.7.18). Catalysed by nicotinate-nucleotide adenylyltransferase: nadD_1 (CPRO_05830).
(5) Deamino-NAD+ => NAD+. ATP + Deamino-NAD+ + L-Glutamine + H2O <=> AMP + Diphosphate + NAD+ + L-Glutamate (R00257, EC 6.3.5.1). Catalysed by NAD+ synthase (glutamine-hydrolysing): nadE (CPRO_22650).

## Coenzyme A biosynthesis, pantothenate => CoA (module M00120, complete in this genome)
(1) Pantothenate => D-4'-Phosphopantothenate. ATP + Pantothenate <=> ADP + D-4'-Phosphopantothenate (R03018, EC 2.7.1.33). Catalysed by type III pantothenate kinase: coaX_1 (CPRO_27440), coaX_2 (CPRO_27450).
(2) D-4'-Phosphopantothenate => (R)-4'-Phosphopantothenoyl-L-cysteine. CTP + D-4'-Phosphopantothenate + L-Cysteine <=> CMP + Diphosphate + (R)-4'-Phosphopantothenoyl-L-cysteine (R04231, EC 6.3.2.5). Catalysed by phosphopantothenoylcysteine decarboxylase / phosphopantothenate---cysteine ligase: coaBC (CPRO_14360).
(3) (R)-4'-Phosphopantothenoyl-L-cysteine => Pantetheine 4'-phosphate. (R)-4'-Phosphopantothenoyl-L-cysteine <=> Pantetheine 4'-phosphate + CO2 (R03269, EC 4.1.1.36). Catalysed by phosphopantothenoylcysteine decarboxylase / phosphopantothenate---cysteine ligase: coaBC.
(4) Pantetheine 4'-phosphate => Dephospho-CoA. ATP + Pantetheine 4'-phosphate <=> Diphosphate + Dephospho-CoA (R03035, EC 2.7.7.3). Catalysed by pantetheine-phosphate adenylyltransferase: coaD (CPRO_23830).
(5) Dephospho-CoA => CoA. ATP + Dephospho-CoA <=> ADP + CoA (R00130, EC 2.7.1.24). Catalysed by dephospho-CoA kinase: coaE (CPRO_08920).

## Adenine ribonucleotide biosynthesis, IMP => ADP,ATP (module M00049, complete in this genome)
(1) IMP => N6-(1,2-Dicarboxyethyl)-AMP. GTP + IMP + L-Aspartate <=> GDP + Orthophosphate + N6-(1,2-Dicarboxyethyl)-AMP (R01135, EC 6.3.4.4). Catalysed by adenylosuccinate synthase: purA (CPRO_20800).
(2) N6-(1,2-Dicarboxyethyl)-AMP => AMP. N6-(1,2-Dicarboxyethyl)-AMP <=> Fumarate + AMP (R01083, EC 4.3.2.2). Catalysed by adenylosuccinate lyase: purB (CPRO_23490).
(3) AMP => ADP. ATP + AMP <=> 2 ADP (R00127, EC 2.7.4.3). Catalysed by adenylate kinase: adk (CPRO_05590).
(4) ADP => ATP. ATP + NDP <=> ADP + Nucleoside triphosphate (R00331, EC 2.7.4.6). Catalysed by nucleoside-diphosphate kinase: ndkA.

## C1-unit interconversion, prokaryotes (module M00140, complete in this genome)
(1) Tetrahydrofolate => 5,10-Methylenetetrahydrofolate. 5,10-Methylenetetrahydrofolate + Glycine + H2O <=> Tetrahydrofolate + L-Serine (R00945, EC 2.1.2.1). Catalysed by glycine hydroxymethyltransferase: glyA (CPRO_12030).
(2) 5,10-Methylenetetrahydrofolate <=> 5,10-Methenyltetrahydrofolate. 5,10-Methylenetetrahydrofolate + NADP+ <=> 5,10-Methenyltetrahydrofolate + NADPH (R01220, EC 1.5.1.5). Catalysed by methylenetetrahydrofolate dehydrogenase (NADP+) / methenyltetrahydrofolate cyclohydrolase: folD (CPRO_03950).
(3) 5,10-Methenyltetrahydrofolate <=> 10-Formyltetrahydrofolate. 5,10-Methenyltetrahydrofolate + H2O <=> 10-Formyltetrahydrofolate + H+ (R01655, EC 3.5.4.9). Catalysed by methylenetetrahydrofolate dehydrogenase (NADP+) / methenyltetrahydrofolate cyclohydrolase: folD.
(4) 10-Formyltetrahydrofolate => Tetrahydrofolate. Tetrahydrofolate + Formate + ATP <=> ADP + Orthophosphate + 10-Formyltetrahydrofolate (R00943, EC 6.3.4.3). Catalysed by formate--tetrahydrofolate ligase: fhs (CPRO_03940).

## Riboflavin biosynthesis, plants and bacteria, GTP => riboflavin/FMN/FAD (module M00125, partly present)
(1) GTP => 2,5-Diamino-6-(5-phospho-D-ribosylamino)pyrimidin-4(3H)-one. GTP + 4 H2O <=> Formate + 2,5-Diamino-6-(5-phospho-D-ribosylamino)pyrimidin-4(3H)-one + 2 Orthophosphate (R00425, EC 3.5.4.25). Catalysed by 3,4-dihydroxy 2-butanone 4-phosphate synthase / GTP cyclohydrolase II: ribBA (CPRO_27630).
(2) 2,5-Diamino-6-(5-phospho-D-ribosylamino)pyrimidin-4(3H)-one => 5-Amino-6-(5'-phosphoribosylamino)uracil. 2,5-Diamino-6-(5-phospho-D-ribosylamino)pyrimidin-4(3H)-one + H2O <=> 5-Amino-6-(5'-phosphoribosylamino)uracil + Ammonia (R03459, EC 3.5.4.26). Catalysed by diaminohydroxyphosphoribosylaminopyrimidine deaminase / 5-amino-6-(5-phosphoribosylamino)uracil reductase: ribD (CPRO_27610).
(3) 5-Amino-6-(5'-phosphoribosylamino)uracil => 5-Amino-6-(5'-phospho-D-ribitylamino)uracil. 5-Amino-6-(5'-phospho-D-ribitylamino)uracil + NADP+ <=> 5-Amino-6-(5'-phosphoribosylamino)uracil + NADPH + H+ (R03458, EC 1.1.1.193). Catalysed by diaminohydroxyphosphoribosylaminopyrimidine deaminase / 5-amino-6-(5-phosphoribosylamino)uracil reductase: ribD.
(4) 5-Amino-6-(5'-phospho-D-ribitylamino)uracil => 5-Amino-6-(1-D-ribitylamino)uracil. Reaction R07280. No gene is listed for this step.
(5) New starting compound: D-Ribulose 5-phosphate => L-3,4-Dihydroxybutan-2-one 4-phosphate. D-Ribulose 5-phosphate <=> L-3,4-Dihydroxybutan-2-one 4-phosphate + Formate (R07281, EC 4.1.99.12). Catalysed by 3,4-dihydroxy 2-butanone 4-phosphate synthase / GTP cyclohydrolase II: ribBA.
(6) 5-Amino-6-(1-D-ribitylamino)uracil + L-3,4-Dihydroxybutan-2-one 4-phosphate => 6,7-Dimethyl-8-(D-ribityl)lumazine. 5-Amino-6-(1-D-ribitylamino)uracil + L-3,4-Dihydroxybutan-2-one 4-phosphate <=> 6,7-Dimethyl-8-(D-ribityl)lumazine + 2 H2O + Orthophosphate (R04457, EC 2.5.1.78). Catalysed by 6,7-dimethyl-8-ribityllumazine synthase: ribH (CPRO_27640).
(7) 6,7-Dimethyl-8-(D-ribityl)lumazine => Riboflavin. 2 6,7-Dimethyl-8-(D-ribityl)lumazine <=> Riboflavin + 5-Amino-6-(1-D-ribitylamino)uracil (R00066, EC 2.5.1.9). Catalysed by riboflavin synthase: ribE (CPRO_27620).
(8) Riboflavin => FMN. ATP + Riboflavin <=> ADP + FMN (R00549, EC 2.7.1.26). Catalysed by riboflavin kinase / FMN adenylyltransferase: ribF (CPRO_25210).
(9) FMN => FAD. ATP + FMN <=> Diphosphate + FAD (R00161, EC 2.7.7.2). Catalysed by riboflavin kinase / FMN adenylyltransferase: ribF.

## Thiamine biosynthesis, prokaryotes, AIR (+ DXP/tyrosine) => TMP/TPP (module M00127, partly present)
(1) Sulfur-carrier protein => Adenylyl-[sulfur-carrier protein]. Sulfur-carrier protein + ATP <=> Adenylyl-[sulfur-carrier protein] + Diphosphate (R07459, EC 2.7.7.73). Catalysed by sulfur carrier protein ThiS adenylyltransferase: moeB_1 (CPRO_15970).
(2) Adenylyl-[sulfur-carrier protein] => Thiocarboxy-[sulfur-carrier protein]. [Enzyme]-S-sulfanylcysteine + Adenylyl-[sulfur-carrier protein] + Reduced acceptor <=> AMP + Thiocarboxy-[sulfur-carrier protein] + [Enzyme]-cysteine + Acceptor (R07461, EC 2.8.1.4). Catalysed by tRNA uracil 4-sulfurtransferase: thiI (CPRO_02380).
(3) New starting compound: L-Tyrosine => Iminoglycine. L-Tyrosine + S-Adenosyl-L-methionine + Reduced acceptor <=> Iminoglycine + 4-Cresol + 5'-Deoxyadenosine + L-Methionine + Acceptor (R10246, EC 4.1.99.19). Catalysed by 2-iminoacetate synthase: thiH_1 (CPRO_14530), thiH_3 (CPRO_15950).
(4) 1-Deoxy-D-xylulose 5-phosphate + Iminoglycine + Thiocarboxy-[sulfur-carrier protein] => 2-[(2R,5Z)-2-Carboxy-4-methylthiazol-5(2H)-ylidene]ethyl phosphate. 1-Deoxy-D-xylulose 5-phosphate + Iminoglycine + Thiocarboxy-[sulfur-carrier protein] <=> 2-[(2R,5Z)-2-Carboxy-4-methylthiazol-5(2H)-ylidene]ethyl phosphate + Sulfur-carrier protein + 2 H2O (R10247, EC 2.8.1.10). Catalysed by thiazole synthase: thiG (CPRO_15960).
(5) 2-[(2R,5Z)-2-Carboxy-4-methylthiazol-5(2H)-ylidene]ethyl phosphate => 2-(2-Carboxy-4-methylthiazol-5-yl)ethyl phosphate. Reaction R09977. No gene is listed for this step.
(6) New starting compound: Aminoimidazole ribotide => 4-Amino-2-methyl-5-(phosphooxymethyl)pyrimidine. Aminoimidazole ribotide + S-Adenosyl-L-methionine <=> 4-Amino-2-methyl-5-(phosphooxymethyl)pyrimidine + 5'-Deoxyadenosine + L-Methionine + Formate + CO (R03472, EC 4.1.99.17). Catalysed by phosphomethylpyrimidine synthase: thiC (CPRO_15930).
(7) 4-Amino-2-methyl-5-(phosphooxymethyl)pyrimidine => 4-Amino-5-hydroxymethyl-2-methylpyrimidine diphosphate. ATP + 4-Amino-2-methyl-5-(phosphooxymethyl)pyrimidine <=> ADP + 4-Amino-5-hydroxymethyl-2-methylpyrimidine diphosphate (R04509, EC 2.7.4.7). Catalysed by hydroxymethylpyrimidine/phosphomethylpyrimidine kinase: thiD (CPRO_29260).
(8) 4-Amino-5-hydroxymethyl-2-methylpyrimidine diphosphate + 2-(2-Carboxy-4-methylthiazol-5-yl)ethyl phosphate => Thiamin monophosphate. 4-Amino-5-hydroxymethyl-2-methylpyrimidine diphosphate + 2-(2-Carboxy-4-methylthiazol-5-yl)ethyl phosphate <=> Thiamin monophosphate + Diphosphate + CO2 (R10712, EC 2.5.1.3). Catalysed by thiamine-phosphate pyrophosphorylase: thiE (CPRO_01240), tenI (CPRO_15940).
(9) Thiamin monophosphate => Thiamin diphosphate. Reaction R00617. No gene is listed for this step.

## Pimeloyl-ACP biosynthesis, BioC-BioH pathway, malonyl-ACP => pimeloyl-ACP (module M00572, partly present)
(1) Malonyl-[acyl-carrier protein] => Malonyl-[acp] methyl ester. Reaction R09543. No gene is listed for this step.
(2) Malonyl-[acp] methyl ester => 3-Ketoglutaryl-[acp] methyl ester. Malonyl-[acp] methyl ester + Malonyl-[acyl-carrier protein] <=> 3-Ketoglutaryl-[acp] methyl ester + CO2 + Acyl-carrier protein (R10115, EC 2.3.1.179). Catalysed by 3-oxoacyl-[acyl-carrier-protein] synthase II: fabF (CPRO_06550).
(3) 3-Ketoglutaryl-[acp] methyl ester => 3-Hydroxyglutaryl-[acp] methyl ester. 3-Ketoglutaryl-[acp] methyl ester + NADPH + H+ <=> 3-Hydroxyglutaryl-[acp] methyl ester + NADP+ (R10116, EC 1.1.1.100). Catalysed by 3-oxoacyl-[acyl-carrier protein] reductase: fabG_1 (CPRO_06540), fabG_2 (CPRO_22720).
(4) 3-Hydroxyglutaryl-[acp] methyl ester => Enoylglutaryl-[acp] methyl ester. 3-Hydroxyglutaryl-[acp] methyl ester <=> Enoylglutaryl-[acp] methyl ester + H2O (R10117, EC 4.2.1.59). Catalysed by 3-hydroxyacyl-[acyl-carrier-protein] dehydratase: fabZ (CPRO_06570).
(5) Enoylglutaryl-[acp] methyl ester => Glutaryl-[acp] methyl ester. Reaction R10118. No gene is listed for this step.
(6) Glutaryl-[acp] methyl ester => 3-Ketopimeloyl-[acp] methyl ester. Glutaryl-[acp] methyl ester + Malonyl-[acyl-carrier protein] <=> 3-Ketopimeloyl-[acp] methyl ester + CO2 + Acyl-carrier protein (R10119, EC 2.3.1.179). Catalysed by 3-oxoacyl-[acyl-carrier-protein] synthase II: fabF.
(7) 3-Ketopimeloyl-[acp] methyl ester => 3-Hydroxypimeloyl-[acp] methyl ester. 3-Ketopimeloyl-[acp] methyl ester + NADPH + H+ <=> 3-Hydroxypimeloyl-[acp] methyl ester + NADP+ (R10120, EC 1.1.1.100). Catalysed by 3-oxoacyl-[acyl-carrier protein] reductase: fabG_1, fabG_2.
(8) 3-Hydroxypimeloyl-[acp] methyl ester => Enoylpimeloyl-[acp] methyl ester. 3-Hydroxypimeloyl-[acp] methyl ester <=> Enoylpimeloyl-[acp] methyl ester + H2O (R10121, EC 4.2.1.59). Catalysed by 3-hydroxyacyl-[acyl-carrier-protein] dehydratase: fabZ.
(9) Enoylpimeloyl-[acp] methyl ester => Pimeloyl-[acyl-carrier protein] methyl ester. Reaction R10122. No gene is listed for this step.
(10) Pimeloyl-[acyl-carrier protein] methyl ester => Pimeloyl-[acyl-carrier protein]. Reaction R09725. No gene is listed for this step.

## Molybdenum cofactor biosynthesis, GTP => molybdenum cofactor (module M00880, partly present)
(1) GTP => (8S)-3',8-Cyclo-7,8-dihydroguanosine 5'-triphosphate. GTP + S-Adenosyl-L-methionine + Reduced acceptor <=> (8S)-3',8-Cyclo-7,8-dihydroguanosine 5'-triphosphate + 5'-Deoxyadenosine + L-Methionine + Acceptor (R09394, EC 4.1.99.22). Catalysed by GTP 3',8-cyclase: moaA_1 (CPRO_17470).
(2) (8S)-3',8-Cyclo-7,8-dihydroguanosine 5'-triphosphate => Precursor Z. (8S)-3',8-Cyclo-7,8-dihydroguanosine 5'-triphosphate + H2O <=> Precursor Z + Diphosphate (R11372, EC 4.6.1.17). Catalysed by cyclic pyranopterin monophosphate synthase: moaC (CPRO_17460).
(3) Precursor Z => Molybdopterin. Reaction R09395. No gene is listed for this step.
(4) Molybdopterin => Adenylated molybdopterin. ATP + Molybdopterin <=> Diphosphate + Adenylated molybdopterin (R09726, EC 2.7.7.75). Catalysed by molybdopterin adenylyltransferase: mog (CPRO_17440).
(5) Adenylated molybdopterin => Molybdoenzyme molybdenum cofactor. Adenylated molybdopterin + Molybdate <=> Molybdoenzyme molybdenum cofactor + AMP + H2O (R09735, EC 2.10.1.1). Catalysed by molybdopterin molybdotransferase: moeA_1 (CPRO_17480), moeA_2 (CPRO_17490).

## Pantothenate biosynthesis, valine/L-aspartate => pantothenate (module M00119, partly present)
(1) L-Valine <=> 3-Methyl-2-oxobutanoic acid. Reaction R01214. No gene is listed for this step.
(2) 3-Methyl-2-oxobutanoic acid => 2-Dehydropantoate. 5,10-Methylenetetrahydrofolate + 3-Methyl-2-oxobutanoic acid + H2O <=> Tetrahydrofolate + 2-Dehydropantoate (R01226, EC 2.1.2.11). Catalysed by 3-methyl-2-oxobutanoate hydroxymethyltransferase: panB_1 (CPRO_09280), panB_2 (CPRO_16990).
(3) 2-Dehydropantoate => (R)-Pantoate. (R)-Pantoate + NADP+ <=> 2-Dehydropantoate + NADPH + H+ (R02472, EC 1.1.1.169). Catalysed by 2-dehydropantoate 2-reductase: panE (CPRO_16980), CPRO_25510.
(4) New starting compound: L-Aspartate => beta-Alanine. Reaction R00489. No gene is listed for this step.
(5) (R)-Pantoate + beta-Alanine => Pantothenate. ATP + (R)-Pantoate + beta-Alanine <=> AMP + Diphosphate + Pantothenate (R02473, EC 6.3.2.1). Catalysed by pantoate--beta-alanine ligase: panC (CPRO_09290).

## Biotin biosynthesis, pimeloyl-ACP/CoA => biotin (module M00123, partly present)
(1) Pimeloyl-[acyl-carrier protein] => 8-Amino-7-oxononanoate. Reaction R10124. No gene is listed for this step.
(2) New starting compound: Pimeloyl-CoA => 8-Amino-7-oxononanoate. Reaction R03210. No gene is listed for this step.
(3) 8-Amino-7-oxononanoate => 7,8-Diaminononanoate. S-Adenosyl-L-methionine + 8-Amino-7-oxononanoate <=> S-Adenosyl-4-methylthio-2-oxobutanoate + 7,8-Diaminononanoate (R03231, EC 2.6.1.62). Catalysed by adenosylmethionine---8-amino-7-oxononanoate aminotransferase: bioA (CPRO_16020).
(4) 7,8-Diaminononanoate => Dethiobiotin. ATP + 7,8-Diaminononanoate + CO2 <=> ADP + Orthophosphate + Dethiobiotin (R03182, EC 6.3.3.3). Catalysed by dethiobiotin synthetase: bioD1 (CPRO_16010).
(5) Dethiobiotin => Biotin. Dethiobiotin + Sulfur donor + 2 S-Adenosyl-L-methionine + 2 e- + 2 H+ <=> Biotin + 2 L-Methionine + 2 5'-Deoxyadenosine (R01078, EC 2.8.1.6). Catalysed by biotin synthase: thiH_2 (CPRO_14540), bioB (CPRO_16000).

## Lipoic acid biosynthesis, plants and bacteria, octanoyl-ACP => dihydrolipoyl-E2/H (module M00881, partly present)
(1) Octanoyl-[acp] => [Lipoyl-carrier protein E2]-N6-octanoyl-L-lysine. Reaction R12427. No gene is listed for this step.
(2) [Lipoyl-carrier protein E2]-N6-octanoyl-L-lysine => Enzyme N6-(dihydrolipoyl)lysine. [Lipoyl-carrier protein E2]-N6-octanoyl-L-lysine + [Fe-S] cluster scaffold protein carrying a [4Fe-4S]2+ cluster + 2 S-Adenosyl-L-methionine + 2 Reduced [2Fe-2S] ferredoxin + 8 H+ <=> Enzyme N6-(dihydrolipoyl)lysine + [Fe-S] cluster scaffold protein + 2 Hydrogen sulfide + 4 Fe2+ + 2 L-Methionine + 2 5'-Deoxyadenosine + 2 Oxidized [2Fe-2S] ferredoxin (R12423, EC 2.8.1.8). Catalysed by lipoyl synthase: lipA (CPRO_09550).
(3) From the substrate of step 1: Octanoyl-[acp] => [Glycine cleavage system H]-N6-octanoyl-L-lysine. Reaction R12428. No gene is listed for this step.
(4) [Glycine cleavage system H]-N6-octanoyl-L-lysine => Dihydrolipoylprotein. [Glycine cleavage system H]-N6-octanoyl-L-lysine + [Fe-S] cluster scaffold protein carrying a [4Fe-4S]2+ cluster + 2 S-Adenosyl-L-methionine + 2 Reduced [2Fe-2S] ferredoxin + 8 H+ <=> Dihydrolipoylprotein + [Fe-S] cluster scaffold protein + 2 Hydrogen sulfide + 4 Fe2+ + 2 L-Methionine + 2 5'-Deoxyadenosine + 2 Oxidized [2Fe-2S] ferredoxin (R12424, EC 2.8.1.8). Catalysed by lipoyl synthase: lipA.

## Further reactions
L-Glutamate => L-Glutamyl-tRNA(Glu). tRNA(Glu) + L-Glutamate + ATP <=> L-Glutamyl-tRNA(Glu) + Diphosphate + AMP (R05578, EC 6.1.1.17). Catalysed by glutamyl-tRNA synthetase: gltX (CPRO_01670).
Cob(II)yrinate a,c diamide => Adenosyl cobyrinate a,c diamide. 2 ATP + 2 Cob(II)yrinate a,c diamide + [Reduced NADPH---hemoprotein reductase] <=> 2 Triphosphate + 2 Adenosyl cobyrinate a,c diamide + [Oxidized NADPH---hemoprotein reductase] (R12184, EC 2.5.1.17). Catalysed by cob(I)alamin adenosyltransferase: btuR (CPRO_07100).
N1-(5-Phospho-alpha-D-ribosyl)-5,6-dimethylbenzimidazole => alpha-Ribazole. N1-(5-Phospho-alpha-D-ribosyl)-5,6-dimethylbenzimidazole + H2O <=> alpha-Ribazole + Orthophosphate (R04594, EC 3.1.3.73). Catalysed by alpha-ribazole phosphatase: cobC (CPRO_20400).
Dihydropteroate => Dihydrofolate. ATP + Dihydropteroate + L-Glutamate <=> ADP + Orthophosphate + Dihydrofolate (R02237, EC 6.3.2.12, 6.3.2.17). Catalysed by dihydrofolate synthase / folylpolyglutamate synthase: fgs (CPRO_21810).
Dihydrofolate <=> Tetrahydrofolate. Tetrahydrofolate + NAD+ <=> Dihydrofolate + NADH + H+ (R00936, EC 1.5.1.3). Catalysed by dihydrofolate reductase: dfrA (CPRO_01940).
Dihydrofolate <=> Tetrahydrofolate. Tetrahydrofolate + NADP+ <=> Dihydrofolate + NADPH + H+ (R00939, EC 1.5.1.3). Catalysed by dihydrofolate reductase: dfrA.
2-Oxo-3-hydroxy-4-phosphobutanoate <=> O-Phospho-4-hydroxy-L-threonine. O-Phospho-4-hydroxy-L-threonine + 2-Oxoglutarate <=> 2-Oxo-3-hydroxy-4-phosphobutanoate + L-Glutamate (R05085, EC 2.6.1.52). Catalysed by phosphoserine aminotransferase: serC (CPRO_29320).
Thiamine => Thiamin diphosphate. ATP + Thiamine <=> AMP + Thiamin diphosphate (R00619, EC 2.7.6.2). Catalysed by thiamine pyrophosphokinase: thiN (CPRO_22790).
8-Amino-7-(carboxyamino)nonanoate => Dethiobiotin. 8-Amino-7-(carboxyamino)nonanoate + ATP <=> Dethiobiotin + ADP + Orthophosphate (R12934, EC 6.3.3.3). Catalysed by dethiobiotin synthetase: bioD1.
4-Methyl-5-(2-phosphooxyethyl)thiazole + 4-Amino-5-hydroxymethyl-2-methylpyrimidine diphosphate => Thiamin monophosphate. 4-Amino-5-hydroxymethyl-2-methylpyrimidine diphosphate + 4-Methyl-5-(2-phosphooxyethyl)thiazole <=> Diphosphate + Thiamin monophosphate (R03223, EC 2.5.1.3). Catalysed by thiamine-phosphate pyrophosphorylase: thiE, tenI.
NAD+ => NADP+. ATP + NAD+ <=> ADP + NADP+ (R00104, EC 2.7.1.23). Catalysed by NAD+ kinase: nadK (CPRO_20570).
6-Hydroxymethyl-7,8-dihydropterin diphosphate => N-[(7,8-Dihydropterin-6-yl)methyl]-4-(beta-D-ribofuranosyl)aniline 5'-phosphate. 6-Hydroxymethyl-7,8-dihydropterin diphosphate + 4-(beta-D-Ribofuranosyl)aniline 5'-phosphate <=> N-[(7,8-Dihydropterin-6-yl)methyl]-4-(beta-D-ribofuranosyl)aniline 5'-phosphate + Diphosphate (R10339, EC 2.5.1.105). Catalysed by 7,8-dihydropterin-6-yl-methyl-4-(beta-D-ribofuranosyl)aminobenzene 5'-phosphate synthase: CPRO_27560.
Dihydrofolate <=> Folate. Dihydrofolate + NAD+ <=> Folate + NADH + H+ (R02235, EC 1.5.1.3). Catalysed by dihydrofolate reductase: dfrA.
Folate => Tetrahydrofolate. Tetrahydrofolate + 2 NAD+ <=> Folate + 2 NADH + 2 H+ (R00937, EC 1.5.1.3). Catalysed by dihydrofolate reductase: dfrA.
Tetrahydrofolate <=> THF-L-glutamate. ATP + Tetrahydrofolate + L-Glutamate <=> ADP + Orthophosphate + THF-L-glutamate (R00942, EC 6.3.2.17). Catalysed by dihydrofolate synthase / folylpolyglutamate synthase: fgs.
Folate => Tetrahydrofolate. Tetrahydrofolate + 2 NADP+ <=> Folate + 2 NADPH + 2 H+ (R00940, EC 1.5.1.3). Catalysed by dihydrofolate reductase: dfrA.
Dihydrofolate <=> Folate. Dihydrofolate + NADP+ <=> Folate + NADPH + H+ (R02236, EC 1.5.1.3). Catalysed by dihydrofolate reductase: dfrA.
Thiamine => 5-(2-Hydroxyethyl)-4-methylthiazole + 4-Amino-5-hydroxymethyl-2-methylpyrimidine. Thiamine + H2O <=> 4-Amino-5-hydroxymethyl-2-methylpyrimidine + 5-(2-Hydroxyethyl)-4-methylthiazole + H+ (R02133, EC 3.5.99.2). Catalysed by thiaminase (transcriptional activator TenA): tenA (CPRO_00820).
4-Amino-5-hydroxymethyl-2-methylpyrimidine => 4-Amino-2-methyl-5-(phosphooxymethyl)pyrimidine. ATP + 4-Amino-5-hydroxymethyl-2-methylpyrimidine <=> ADP + 4-Amino-2-methyl-5-(phosphooxymethyl)pyrimidine (R03471, EC 2.7.1.49). Catalysed by hydroxymethylpyrimidine/phosphomethylpyrimidine kinase: thiD.
5-(2-Hydroxyethyl)-4-methylthiazole => 4-Methyl-5-(2-phosphooxyethyl)thiazole. ATP + 5-(2-Hydroxyethyl)-4-methylthiazole <=> ADP + 4-Methyl-5-(2-phosphooxyethyl)thiazole (R04448, EC 2.7.1.50). Catalysed by hydroxyethylthiazole kinase: thiM (CPRO_01230).
Enzyme N6-(dihydrolipoyl)lysine <=> Enzyme N6-(lipoyl)lysine. Enzyme N6-(dihydrolipoyl)lysine + NAD+ <=> Enzyme N6-(lipoyl)lysine + NADH + H+ (R07618, EC 1.8.1.4). Catalysed by dihydrolipoyl dehydrogenase: lpd_1 (CPRO_10480), pdhD_1 (CPRO_11680), lpd_2 (CPRO_22110), pdhD_2 (CPRO_23370).
L-Methionine => S-Adenosyl-L-methionine. Orthophosphate + Diphosphate + S-Adenosyl-L-methionine <=> ATP + L-Methionine + H2O (R00177, EC 2.5.1.6). Catalysed by S-adenosylmethionine synthetase: metK (CPRO_27280).
Nicotinamide => Nicotinate. Nicotinamide + H2O <=> Nicotinate + Ammonia (R01268, EC 3.5.1.19). Catalysed by nicotinamidase/pyrazinamidase: CPRO_14910.
Nicotinate => Nicotinate D-ribonucleotide. Nicotinate D-ribonucleotide + Diphosphate + ADP + Orthophosphate <=> Nicotinate + 5-Phospho-alpha-D-ribose 1-diphosphate + ATP + H2O + H+ (R01724, EC 6.3.4.21). Catalysed by nicotinate phosphoribosyltransferase: pncB2 (CPRO_06690).
Cob(I)alamin => Cobamide coenzyme. ATP + Cob(I)alamin <=> Triphosphate + Cobamide coenzyme (R01492, EC 2.5.1.17). Catalysed by cob(I)alamin adenosyltransferase: btuR.
L-Cysteine => [Enzyme]-S-sulfanylcysteine. [Enzyme]-cysteine + L-Cysteine <=> [Enzyme]-S-sulfanylcysteine + L-Alanine (R07460, EC 2.8.1.7). Catalysed by cysteine desulfurase: nifS (CPRO_02370), iscS_1 (CPRO_10360), iscS_2 (CPRO_20530).
Octanoic acid => [Lipoyl-carrier protein E2]-N6-octanoyl-L-lysine. ATP + Octanoic acid + Lipoyl-carrier protein E2 <=> [Lipoyl-carrier protein E2]-N6-octanoyl-L-lysine + AMP + Diphosphate (R12429, EC 6.3.1.20). Catalysed by lipoate---protein ligase: lplJ_1 (CPRO_09560), lplJ_2 (CPRO_13610).
7,8-Dihydrobiopterin => Tetrahydrobiopterin. Tetrahydrobiopterin + NADP+ <=> 7,8-Dihydrobiopterin + NADPH + H+ (R11765, EC 1.5.1.3). Catalysed by dihydrofolate reductase: dfrA.
THF-polyglutamate <=> THF-polyglutamate. ATP + THF-polyglutamate(n) + L-Glutamate <=> ADP + Orthophosphate + THF-polyglutamate(n+1) (R04241, EC 6.3.2.17). Catalysed by dihydrofolate synthase / folylpolyglutamate synthase: fgs.

## Modules complete in this genome
Adenine ribonucleotide biosynthesis, IMP => ADP,ATP (M00049)
De novo pyrimidine biosynthesis, glutamine (+ PRPP) => UMP (M00051)
Pyrimidine ribonucleotide biosynthesis, UMP => UDP/UTP,CDP/CTP (M00052)
C1-unit interconversion, prokaryotes (M00140)
NAD biosynthesis, aspartate => quinolinate => NAD (M00115)
Coenzyme A biosynthesis, pantothenate => CoA (M00120)
